Biosynthesis of secondary metabolites - Pseudoduganella plicata (part 3 of 3)
KEGG pathway mpli01110
Organism: Pseudoduganella plicata (Prokaryotes > Bacteria > Betaproteobacteria > Pseudoduganella)
Genes are placed on KEGG's reference pathway by orthology. The organism may not use every step.

Further reactions
  Phosphatidylserine <=> Phosphatidylethanolamine. Phosphatidylserine <=> Phosphatidylethanolamine + CO2 (R02055, EC 4.1.1.65). Catalysed by phosphatidylserine decarboxylase: psd (E1742_00660).
  Phosphatidate <=> CDP-diacylglycerol. CTP + Phosphatidate <=> Diphosphate + CDP-diacylglycerol (R01799, EC 2.7.7.41). Catalysed by phosphatidate cytidylyltransferase: E1742_04870.
  Phosphatidate <=> 1-Acyl-sn-glycerol 3-phosphate. Phosphatidate + CoA <=> 1-Acyl-sn-glycerol 3-phosphate + Acyl-CoA (R02241, EC 2.3.1.51). Catalysed by 1-acyl-sn-glycerol-3-phosphate acyltransferase: E1742_12015, E1742_12090.
  Phosphatidylcholine <=> 1,2-Diacyl-sn-glycerol. Phosphatidylcholine + H2O <=> 1,2-Diacyl-sn-glycerol + Choline phosphate (R01312, EC 3.1.4.3). Catalysed by phospholipase C: E1742_14230.
  1,2-Diacyl-sn-glycerol <=> Phosphatidate. ATP + 1,2-Diacyl-sn-glycerol <=> ADP + Phosphatidate (R02240, EC 2.7.1.107). Catalysed by diacylglycerol kinase (ATP): E1742_10295.
  Phosphatidylcholine <=> (9Z,12Z,15Z)-Octadecatrienoic acid. Phosphatidylcholine + H2O <=> 1-Acyl-sn-glycero-3-phosphocholine + (9Z,12Z,15Z)-Octadecatrienoic acid (R07859, EC 3.1.1.4). Catalysed by phospholipase A1/A2: E1742_02785.
  Phosphatidylcholine <=> (9Z,12Z,15Z)-Octadecatrienoic acid. Phosphatidylcholine + H2O <=> 2-Acyl-sn-glycero-3-phosphocholine + (9Z,12Z,15Z)-Octadecatrienoic acid (R07860, EC 3.1.1.32). Catalysed by phospholipase A1/A2: E1742_02785.
  Phosphatidylethanolamine <=> 1,2-Diacyl-sn-glycerol. Phosphatidylethanolamine + H2O <=> 1,2-Diacyl-sn-glycerol + Ethanolamine phosphate (R02052, EC 3.1.4.3). Catalysed by phospholipase C: E1742_14230.
  ADP <=> ATP. ATP + NDP <=> ADP + Nucleoside triphosphate (R00331, EC 2.7.4.6). Catalysed by nucleoside-diphosphate kinase: E1742_08250.
  L-Glutamate 5-semialdehyde <=> L-Glutamyl 5-phosphate. L-Glutamate 5-semialdehyde + Orthophosphate + NADP+ <=> L-Glutamyl 5-phosphate + NADPH + H+ (R03313, EC 1.2.1.41). Catalysed by glutamate-5-semialdehyde dehydrogenase: E1742_14085.
  N-Acetyl-L-glutamate 5-semialdehyde <=> N-Acetyl-L-glutamate 5-phosphate. N-Acetyl-L-glutamate 5-semialdehyde + Orthophosphate + NADP+ <=> N-Acetyl-L-glutamate 5-phosphate + NADPH + H+ (R03443, EC 1.2.1.38). Catalysed by N-acetyl-gamma-glutamyl-phosphate reductase: E1742_20330.
  S-Adenosylmethioninamine + Putrescine <=> Spermidine. S-Adenosylmethioninamine + Putrescine <=> 5'-Methylthioadenosine + Spermidine (R01920, EC 2.5.1.16). Catalysed by spermidine synthase: E1742_15785, E1742_25320.
  sn-Glycerol 3-phosphate <=> Glycerone phosphate. sn-Glycerol 3-phosphate + NAD+ <=> Glycerone phosphate + NADH + H+ (R00842, EC 1.1.1.94). Catalysed by glycerol-3-phosphate dehydrogenase (NAD(P)+): E1742_17845.
  sn-Glycerol 3-phosphate <=> Glycerone phosphate. sn-Glycerol 3-phosphate + NADP+ <=> Glycerone phosphate + NADPH + H+ (R00844, EC 1.1.1.94). Catalysed by glycerol-3-phosphate dehydrogenase (NAD(P)+): E1742_17845.
  sn-Glycerol 3-phosphate <=> Glycerone phosphate. sn-Glycerol 3-phosphate + FAD <=> Glycerone phosphate + FADH2 (R00848, EC 1.1.5.3). Catalysed by glycerol-3-phosphate dehydrogenase: E1742_01840, E1742_07105, E1742_11530.
  sn-Glycerol 3-phosphate <=> 1-Acyl-sn-glycerol 3-phosphate. Acyl phosphate + sn-Glycerol 3-phosphate <=> 1-Acyl-sn-glycerol 3-phosphate + Orthophosphate (R12241, EC 2.3.1.275). Catalysed by acyl phosphate:glycerol-3-phosphate acyltransferase: plsY (E1742_11720).
  D-Ribulose 5-phosphate <=> D-Xylulose 5-phosphate (R01529, EC 5.1.3.1). Catalysed by ribulose-phosphate 3-epimerase: E1742_19705.
  2-Polyprenyl-6-methoxyphenol <=> 2-Polyprenyl-6-methoxy-1,4-benzoquinone. 2-Polyprenyl-6-methoxyphenol + Oxygen <=> 2-Polyprenyl-6-methoxy-1,4-benzoquinone + H2O (R08773, EC 1.14.13.-). Catalysed by 2-octaprenyl-6-methoxyphenol hydroxylase: E1742_14220.
  2-Polyprenyl-6-methoxy-1,4-benzoquinone <=> 2-Polyprenyl-3-methyl-6-methoxy-1,4-benzoquinone. 2-Polyprenyl-6-methoxy-1,4-benzoquinone + S-Adenosyl-L-methionine <=> 2-Polyprenyl-3-methyl-6-methoxy-1,4-benzoquinone + S-Adenosyl-L-homocysteine (R08774). Catalysed by demethylmenaquinone methyltransferase / 2-methoxy-6-polyprenyl-1,4-benzoquinol methylase: ubiE.
  2-Polyprenyl-3-methyl-6-methoxy-1,4-benzoquinone <=> 2-Polyprenyl-3-methyl-5-hydroxy-6-methoxy-1,4-benzoquinone. 2-Polyprenyl-3-methyl-6-methoxy-1,4-benzoquinone + Reduced acceptor + Oxygen <=> 2-Polyprenyl-3-methyl-5-hydroxy-6-methoxy-1,4-benzoquinone + Acceptor + H2O (R08775, EC 1.14.13.-). Catalysed by 3-demethoxyubiquinol 3-hydroxylase: coq7.
  D-Fructose 6-phosphate <=> D-Fructose 1,6-bisphosphate. ATP + D-Fructose 6-phosphate <=> ADP + D-Fructose 1,6-bisphosphate (R00756, EC 2.7.1.11). Catalysed by ATP-dependent phosphofructokinase / diphosphate-dependent phosphofructokinase: E1742_13525.
  D-Fructose 1,6-bisphosphate <=> Glycerone phosphate + D-Glyceraldehyde 3-phosphate (R01068, EC 4.1.2.13). Catalysed by fructose-bisphosphate aldolase, class II: E1742_13350.
  D-Glyceraldehyde 3-phosphate <=> Glycerone phosphate (R01015, EC 5.3.1.1). Catalysed by triosephosphate isomerase (TIM): E1742_07665.
  D-Glyceraldehyde 3-phosphate <=> 3-Phospho-D-glyceroyl phosphate. D-Glyceraldehyde 3-phosphate + Orthophosphate + NAD+ <=> 3-Phospho-D-glyceroyl phosphate + NADH + H+ (R01061, EC 1.2.1.12). Catalysed by glyceraldehyde 3-phosphate dehydrogenase (phosphorylating): gap (E1742_21905).
  D-Glyceraldehyde 3-phosphate + D-Fructose 6-phosphate <=> D-Erythrose 4-phosphate + D-Xylulose 5-phosphate. D-Fructose 6-phosphate + D-Glyceraldehyde 3-phosphate <=> D-Erythrose 4-phosphate + D-Xylulose 5-phosphate (R01067, EC 2.2.1.1). Catalysed by transketolase: tkt (E1742_21900).
  D-Glyceraldehyde 3-phosphate + Sedoheptulose 7-phosphate <=> D-Xylulose 5-phosphate + D-Ribose 5-phosphate. Sedoheptulose 7-phosphate + D-Glyceraldehyde 3-phosphate <=> D-Ribose 5-phosphate + D-Xylulose 5-phosphate (R01641, EC 2.2.1.1). Catalysed by transketolase: tkt.
  D-Ribose 5-phosphate <=> 5-Phospho-alpha-D-ribose 1-diphosphate. ATP + D-Ribose 5-phosphate <=> AMP + 5-Phospho-alpha-D-ribose 1-diphosphate (R01049, EC 2.7.6.1). Catalysed by ribose-phosphate pyrophosphokinase: E1742_18775.
  D-Ribose 5-phosphate <=> D-Ribulose 5-phosphate (R01056, EC 5.3.1.6). Catalysed by ribose 5-phosphate isomerase A: rpiA (E1742_09420).
  D-Glyceraldehyde 3-phosphate + Sedoheptulose 7-phosphate <=> D-Erythrose 4-phosphate + D-Fructose 6-phosphate. Sedoheptulose 7-phosphate + D-Glyceraldehyde 3-phosphate <=> D-Erythrose 4-phosphate + D-Fructose 6-phosphate (R08575, EC 2.2.1.2). Catalysed by transaldolase: tal (E1742_09620).
  D-Fructose 6-phosphate <=> D-Fructose 1,6-bisphosphate. D-Fructose 1,6-bisphosphate + H2O <=> D-Fructose 6-phosphate + Orthophosphate (R00762, EC 3.1.3.11). Catalysed by fructose-1,6-bisphosphatase I: E1742_11045.
  D-Fructose 6-phosphate <=> D-Fructose 1,6-bisphosphate. Diphosphate + D-Fructose 6-phosphate <=> Orthophosphate + D-Fructose 1,6-bisphosphate (R00764, EC 2.7.1.90). Catalysed by ATP-dependent phosphofructokinase / diphosphate-dependent phosphofructokinase: E1742_13525.
  L-2-Aminoadipate <=> 2-Oxoadipate. L-2-Aminoadipate + 2-Oxoglutarate <=> 2-Oxoadipate + L-Glutamate (R01939, EC 2.6.1.39). Catalysed by 2-aminoadipate transaminase: E1742_07090.
  2-Oxoadipate <=> Glutaryl-CoA. 2-Oxoadipate + CoA + NAD+ <=> Glutaryl-CoA + CO2 + NADH + H+ (R01933, EC 1.2.1.-). Catalysed by dihydrolipoyl dehydrogenase: lpdA, E1742_16975; 2-oxoglutarate dehydrogenase E2 component (dihydrolipoamide succinyltransferase): odhB.
  Glutaryl-CoA <=> Crotonoyl-CoA. Glutaryl-CoA + Electron-transferring flavoprotein <=> Crotonoyl-CoA + Reduced electron-transferring flavoprotein + CO2 (R02488, EC 1.3.8.6). Catalysed by glutaryl-CoA dehydrogenase: E1742_13310.
  Indole <=> L-Tryptophan. L-Serine + Indole <=> L-Tryptophan + H2O (R00674, EC 4.2.1.20). Catalysed by tryptophan synthase alpha chain: E1742_08900; tryptophan synthase beta chain: trpB.
  S-Adenosyl-L-methionine <=> S-Adenosylmethioninamine. S-Adenosyl-L-methionine + H+ <=> S-Adenosylmethioninamine + CO2 (R00178, EC 4.1.1.50). Catalysed by S-adenosylmethionine decarboxylase: speD (E1742_15805).
  L-Arginine <=> Agmatine. L-Arginine <=> Agmatine + CO2 (R00566, EC 4.1.1.19). Catalysed by arginine decarboxylase: E1742_02120.
  Prephenate <=> 3-(4-Hydroxyphenyl)pyruvate. Prephenate + NAD+ <=> 3-(4-Hydroxyphenyl)pyruvate + CO2 + NADH + H+ (R01728, EC 1.3.1.12). Catalysed by prephenate dehydrogenase: E1742_22945.
  Isocitrate <=> Oxalosuccinate. Isocitrate + NADP+ <=> Oxalosuccinate + NADPH + H+ (R01899, EC 1.1.1.42). Catalysed by isocitrate dehydrogenase: E1742_23580, E1742_23590.
  Oxalosuccinate <=> 2-Oxoglutarate. Oxalosuccinate <=> 2-Oxoglutarate + CO2 (R00268, EC 1.1.1.42). Catalysed by isocitrate dehydrogenase: E1742_23580, E1742_23590.
  (S)-Malate <=> Oxaloacetate. (S)-Malate + Quinone <=> Oxaloacetate + Hydroquinone (R00361, EC 1.1.5.4). Catalysed by malate dehydrogenase (quinone): mqo (E1742_19620).
  (S)-Malate <=> Fumarate. (S)-Malate <=> Fumarate + H2O (R01082, EC 4.2.1.2). Catalysed by fumarate hydratase, class I: E1742_22225; fumarate hydratase, class II: fumC (E1742_22785).
  D-Glucose 1-phosphate <=> alpha-D-Glucose 6-phosphate (R00959, EC 5.4.2.2). Catalysed by phosphoglucomutase: E1742_10785; phosphomannomutase / phosphoglucomutase: E1742_12050.
  alpha-D-Glucose 6-phosphate <=> beta-D-Glucose 6-phosphate (R02739, EC 5.1.3.15, 5.3.1.9). Catalysed by glucose-6-phosphate 1-epimerase: E1742_11820; glucose-6-phosphate isomerase: E1742_09530.
  beta-D-Glucose 6-phosphate <=> D-Glucono-1,5-lactone 6-phosphate. beta-D-Glucose 6-phosphate + NADP+ <=> D-Glucono-1,5-lactone 6-phosphate + NADPH + H+ (R02736, EC 1.1.1.363, 1.1.1.49). Catalysed by glucose-6-phosphate 1-dehydrogenase: zwf (E1742_09540).
  beta-D-Glucose 6-phosphate <=> D-Glucono-1,5-lactone 6-phosphate. beta-D-Glucose 6-phosphate + NAD+ <=> D-Glucono-1,5-lactone 6-phosphate + NADH + H+ (R10907, EC 1.1.1.363). Catalysed by glucose-6-phosphate 1-dehydrogenase: zwf.
  alpha-D-Glucose 6-phosphate <=> beta-D-Fructose 6-phosphate (R02740, EC 5.3.1.9). Catalysed by glucose-6-phosphate isomerase: E1742_09530.
  alpha-D-Glucose 6-phosphate <=> D-Fructose 6-phosphate (R13199, EC 5.3.1.9). Catalysed by glucose-6-phosphate isomerase: E1742_09530.
  D-Glucose 1-phosphate <=> D-Glucose 6-phosphate (R08639, EC 5.4.2.2). Catalysed by phosphoglucomutase: E1742_10785; phosphomannomutase / phosphoglucomutase: E1742_12050.
  D-Glucose 6-phosphate <=> D-Glucose. ATP + D-Glucose <=> ADP + D-Glucose 6-phosphate (R00299, EC 2.7.1.2). Catalysed by glucokinase: E1742_10755, E1742_22000.
  D-Glucono-1,5-lactone <=> D-Gluconic acid. D-Glucono-1,5-lactone + H2O <=> D-Gluconic acid (R01519, EC 3.1.1.17). Catalysed by gluconolactonase: E1742_24980.
  D-Gluconic acid <=> 6-Phospho-D-gluconate. ATP + D-Gluconic acid <=> ADP + 6-Phospho-D-gluconate (R01737, EC 2.7.1.12). Catalysed by gluconokinase: E1742_14610.
  D-Glucose <=> D-Glucono-1,5-lactone. D-Glucose + Ubiquinone <=> D-Glucono-1,5-lactone + Ubiquinol (R06620, EC 1.1.5.2). Catalysed by quinoprotein glucose dehydrogenase: E1742_02010.
  D-Glucose 6-phosphate <=> D-Fructose 6-phosphate (R00771, EC 5.3.1.9). Catalysed by glucose-6-phosphate isomerase: E1742_09530.
  1D-myo-Inositol 3-phosphate <=> myo-Inositol. 1D-myo-Inositol 3-phosphate + H2O <=> myo-Inositol + Orthophosphate (R01187, EC 3.1.3.25). Catalysed by myo-inositol-1(or 4)-monophosphatase: E1742_24810.
  Starch <=> D-Glucose 1-phosphate. Starch + Orthophosphate <=> Amylose + D-Glucose 1-phosphate (R02111, EC 2.4.1.1). Catalysed by pullulanase: E1742_04350, pulA (E1742_10775).
  Starch <=> Maltose + Dextrin. Starch <=> Dextrin + Maltose (R02112, EC 3.2.1.1). Catalysed by alpha-amylase: E1742_04340, E1742_10780.
  Maltodextrin <=> Maltose. Maltodextrin + H2O <=> Maltose (R11262, EC 3.2.1.1). Catalysed by alpha-amylase: E1742_04340, E1742_10780.
  alpha,alpha-Trehalose <=> D-Glucose. alpha,alpha-Trehalose + Orthophosphate <=> D-Glucose + beta-D-Glucose 1-phosphate (R02727, EC 2.4.1.64). Catalysed by alpha,alpha-trehalose phosphorylase: E1742_17600.
  L-Homoserine <=> O-Succinyl-L-homoserine. Succinyl-CoA + L-Homoserine <=> CoA + O-Succinyl-L-homoserine (R01777, EC 2.3.1.46). Catalysed by homoserine O-acetyltransferase/O-succinyltransferase: E1742_20005.
  Succinate <=> Succinyl-CoA. ATP + Succinate + CoA <=> ADP + Orthophosphate + Succinyl-CoA (R00405, EC 6.2.1.5). Catalysed by succinyl-CoA synthetase alpha subunit: sucD (E1742_13425); succinyl-CoA synthetase beta subunit: sucC (E1742_13430).
  Succinate <=> Fumarate. Quinone + Succinate <=> Hydroquinone + Fumarate (R02164, EC 1.3.5.1). Catalysed by succinate dehydrogenase flavoprotein subunit: E1742_08410; succinate dehydrogenase iron-sulfur subunit: E1742_08405; succinate dehydrogenase cytochrome b subunit: sdhC (E1742_08420); succinate dehydrogenase membrane anchor subunit: sdhD (E1742_08415).
  Succinate <=> Succinyl-CoA. Succinyl-CoA + Acetate <=> Acetyl-CoA + Succinate (R10343, EC 2.8.3.18). Catalysed by succinyl-CoA:acetate CoA-transferase: E1742_08500.
  L-Threonine <=> Glycine. L-Threonine <=> Glycine + Acetaldehyde (R00751, EC 4.1.2.48). Catalysed by threonine aldolase: ltaE (E1742_07870).
  L-Threonine <=> 2-Oxobutanoate. L-Threonine <=> 2-Oxobutanoate + Ammonia (R00996, EC 4.3.1.19). Catalysed by threonine dehydratase: ilvA.
  Links Echinenone and 3'-Hydroxyechinenone. Echinenone + 2 Reduced ferredoxin + H+ + Oxygen <=> 3'-Hydroxyechinenone + 2 Oxidized ferredoxin + H2O (R07561, EC 1.14.15.24). Catalysed by beta-carotene 3-hydroxylase: E1742_17820.
  Links 3'-Hydroxyechinenone and Adonixanthin. 3'-Hydroxyechinenone + 2 Reduced ferredoxin + H+ + Oxygen <=> Adonixanthin + 2 Oxidized ferredoxin + H2O (R07569, EC 1.14.15.24). Catalysed by beta-carotene 3-hydroxylase: E1742_17820.
  Echinenone <=> 3-Hydroxyechinenone. Echinenone + 2 Reduced ferredoxin + H+ + Oxygen <=> 3-Hydroxyechinenone + 2 Oxidized ferredoxin + H2O (R07562, EC 1.14.15.24). Catalysed by beta-carotene 3-hydroxylase: E1742_17820.
  3-Hydroxyechinenone <=> Adonixanthin. 3-Hydroxyechinenone + 2 Reduced ferredoxin + H+ + Oxygen <=> Adonixanthin + 2 Oxidized ferredoxin + H2O (R07570, EC 1.14.15.24). Catalysed by beta-carotene 3-hydroxylase: E1742_17820.
  Zeaxanthin <=> Zeaxanthin diglucoside. Zeaxanthin + 2 UDP-glucose <=> Zeaxanthin diglucoside + 2 UDP (R07574, EC 2.4.1.276). Catalysed by zeaxanthin glucosyltransferase: E1742_17800.
  Penicillin <=> 6-Aminopenicillanate. Penicillin + H2O <=> Carboxylate + 6-Aminopenicillanate (R02170, EC 3.5.1.11). Catalysed by penicillin G amidase: E1742_06185.
  Penicillin <=> Penicilloic acid. Penicillin + H2O <=> Penicilloic acid (R06363, EC 3.5.2.6). Catalysed by beta-lactamase class A: bla (E1742_00455).
  Fe-coproporphyrin III <=> Coproporphyrin III. Fe-coproporphyrin III + 2 H+ <=> Coproporphyrin III + Fe2+ (R11329, EC 4.99.1.9). Catalysed by protoporphyrin/coproporphyrin ferrochelatase: E1742_13775.
  Aminofructose 6-phosphate <=> Iminoerythrose 4-phosphate. Aminofructose 6-phosphate + D-Ribose 5-phosphate <=> Iminoerythrose 4-phosphate + Sedoheptulose 7-phosphate (R06590, EC 2.2.1.1). Catalysed by transketolase: tkt.
  AMP <=> ADP. ATP + AMP <=> 2 ADP (R00127, EC 2.7.4.3). Catalysed by adenylate kinase: E1742_23255.
  IMP <=> 1-(5'-Phosphoribosyl)-5-formamido-4-imidazolecarboxamide. IMP + H2O <=> 1-(5'-Phosphoribosyl)-5-formamido-4-imidazolecarboxamide (R01127, EC 3.5.4.10). Catalysed by phosphoribosylaminoimidazolecarboxamide formyltransferase / IMP cyclohydrolase: purH (E1742_20390).
  IMP <=> Xanthosine 5'-phosphate. IMP + NAD+ + H2O <=> Xanthosine 5'-phosphate + NADH + H+ (R01130, EC 1.1.1.205). Catalysed by IMP dehydrogenase: guaB (E1742_04675).
  Xanthosine 5'-phosphate <=> Xanthine. Xanthosine 5'-phosphate + Diphosphate <=> Xanthine + 5-Phospho-alpha-D-ribose 1-diphosphate (R02142, EC 2.4.2.8). Catalysed by hypoxanthine phosphoribosyltransferase: E1742_15600.
  Xanthosine 5'-phosphate <=> Xanthosine. Xanthosine 5'-phosphate + H2O <=> Xanthosine + Orthophosphate (R02719, EC 3.1.3.5). Catalysed by 5'-nucleotidase: E1742_01730, E1742_21350; 5'/3'-nucleotidase: surE (E1742_08285).
  Xanthosine <=> Xanthine. Xanthosine + Orthophosphate <=> Xanthine + alpha-D-Ribose 1-phosphate (R02297, EC 2.4.2.1). Catalysed by purine-nucleoside phosphorylase: xapA (E1742_21435).
  L-Asparagine <=> L-Aspartate. L-Asparagine + H2O <=> L-Aspartate + Ammonia (R00485, EC 3.5.1.1). Catalysed by L-asparaginase: E1742_17180; L-asparaginase / beta-aspartyl-peptidase: E1742_03420.
  Sulfate <=> Adenylyl sulfate. ATP + Sulfate <=> Diphosphate + Adenylyl sulfate (R00529, EC 2.7.7.4). Catalysed by sulfate adenylyltransferase subunit 1: E1742_23755; sulfate adenylyltransferase subunit 2: cysD (E1742_23760).
  L-Asparagine <=> L-Aspartate. ATP + L-Aspartate + L-Glutamine + H2O <=> AMP + Diphosphate + L-Asparagine + L-Glutamate (R00578, EC 6.3.5.4). Catalysed by asparagine synthase (glutamine-hydrolysing): E1742_15045, E1742_15155.
  Ethanol <=> Acetaldehyde. Ethanol + NADP+ <=> Acetaldehyde + NADPH + H+ (R00746, EC 1.1.1.2). Catalysed by alcohol dehydrogenase (NADP+): E1742_11470.
  Ethanol <=> Acetaldehyde. Ethanol + NAD+ <=> Acetaldehyde + NADH + H+ (R00754, EC 1.1.1.1). Catalysed by S-(hydroxymethyl)glutathione dehydrogenase / alcohol dehydrogenase: E1742_20485, E1742_23855.
  5-Phosphoribosylamine <=> 5-Phospho-alpha-D-ribose 1-diphosphate. 5-Phosphoribosylamine + Diphosphate + L-Glutamate <=> L-Glutamine + 5-Phospho-alpha-D-ribose 1-diphosphate + H2O (R01072, EC 2.4.2.14). Catalysed by amidophosphoribosyltransferase: purF (E1742_08875).
  L-Leucine <=> 4-Methyl-2-oxopentanoate. L-Leucine + 2-Oxoglutarate <=> 4-Methyl-2-oxopentanoate + L-Glutamate (R01090, EC 2.6.1.42). Catalysed by branched-chain amino acid aminotransferase: E1742_24640.
  Butanoyl-CoA <=> Crotonoyl-CoA. Butanoyl-CoA + FAD <=> FADH2 + Crotonoyl-CoA (R01175, EC 1.3.8.1, 1.3.8.7). Catalysed by butyryl-CoA dehydrogenase: E1742_16700; acyl-CoA dehydrogenase: E1742_01385, E1742_14745, E1742_23320.
  alpha-D-Glucose <=> beta-D-Glucose (R01602, EC 5.1.3.3). Catalysed by aldose 1-epimerase: E1742_06280, E1742_06450, E1742_13135.
  beta-D-Glucose <=> beta-D-Glucose 6-phosphate. ATP + beta-D-Glucose <=> ADP + beta-D-Glucose 6-phosphate (R01600, EC 2.7.1.2). Catalysed by glucokinase: E1742_10755, E1742_22000.
  Apo-[acyl-carrier protein] <=> Acyl-carrier protein. CoA + Apo-[acyl-carrier protein] <=> Adenosine 3',5'-bisphosphate + Acyl-carrier protein (R01625, EC 2.7.8.7). Catalysed by holo-[acyl-carrier protein] synthase: E1742_06560; enterobactin synthetase component D / holo-[acyl-carrier protein] synthase: E1742_00265, E1742_21240.
  alpha-D-Glucose <=> alpha-D-Glucose 6-phosphate. ATP + alpha-D-Glucose <=> ADP + alpha-D-Glucose 6-phosphate (R01786, EC 2.7.1.2). Catalysed by glucokinase: E1742_10755, E1742_22000.
  Prunasin <=> Mandelonitrile. Prunasin + H2O <=> Mandelonitrile + D-Glucose (R02558, EC 3.2.1.21). Catalysed by beta-glucosidase: E1742_05830, E1742_06415, E1742_13880, E1742_14245; beta-glucosidase: E1742_01655, E1742_10550, E1742_14250.
  Prunasin <=> Amygdalin. Prunasin + D-Glucose <=> Amygdalin + H2O (R02985, EC 3.2.1.21). Catalysed by beta-glucosidase: E1742_05830, E1742_06415, E1742_13880, E1742_14245; beta-glucosidase: E1742_01655, E1742_10550, E1742_14250.
  (S)-2-Methylbutanoyl-CoA <=> 2-Methylbut-2-enoyl-CoA. (S)-2-Methylbutanoyl-CoA + Acceptor <=> 2-Methylbut-2-enoyl-CoA + Reduced acceptor (R03172, EC 1.3.8.1, 1.3.8.7). Catalysed by butyryl-CoA dehydrogenase: E1742_16700; acyl-CoA dehydrogenase: E1742_01385, E1742_14745, E1742_23320.
  5-Phosphoribosylamine <=> 5'-Phosphoribosylglycinamide. ATP + 5-Phosphoribosylamine + Glycine <=> ADP + Orthophosphate + 5'-Phosphoribosylglycinamide (R04144, EC 6.3.4.13). Catalysed by phosphoribosylamine---glycine ligase: purD (E1742_11090).
  5'-Phosphoribosylglycinamide <=> 5'-Phosphoribosyl-N-formylglycinamide. 10-Formyltetrahydrofolate + 5'-Phosphoribosylglycinamide <=> Tetrahydrofolate + 5'-Phosphoribosyl-N-formylglycinamide (R04325, EC 2.1.2.2). Catalysed by phosphoribosylglycinamide formyltransferase 1: E1742_10400.
  5'-Phosphoribosyl-N-formylglycinamide <=> 2-(Formamido)-N1-(5'-phosphoribosyl)acetamidine. ATP + 5'-Phosphoribosyl-N-formylglycinamide + L-Glutamine + H2O <=> ADP + Orthophosphate + 2-(Formamido)-N1-(5'-phosphoribosyl)acetamidine + L-Glutamate (R04463, EC 6.3.5.3). Catalysed by phosphoribosylformylglycinamidine synthase: purL (E1742_03120).
  2-(Formamido)-N1-(5'-phosphoribosyl)acetamidine <=> Aminoimidazole ribotide. ATP + 2-(Formamido)-N1-(5'-phosphoribosyl)acetamidine <=> ADP + Orthophosphate + Aminoimidazole ribotide (R04208, EC 6.3.3.1). Catalysed by phosphoribosylformylglycinamidine cyclo-ligase: purM (E1742_13540).
  Aminoimidazole ribotide <=> 5-Carboxyamino-1-(5-phospho-D-ribosyl)imidazole. ATP + Aminoimidazole ribotide + HCO3- <=> ADP + Orthophosphate + 5-Carboxyamino-1-(5-phospho-D-ribosyl)imidazole (R07404, EC 6.3.4.18). Catalysed by 5-(carboxyamino)imidazole ribonucleotide synthase: E1742_13335.
  5-Carboxyamino-1-(5-phospho-D-ribosyl)imidazole <=> 1-(5-Phospho-D-ribosyl)-5-amino-4-imidazolecarboxylate (R07405, EC 5.4.99.18). Catalysed by 5-(carboxyamino)imidazole ribonucleotide mutase: purE (E1742_13340).
  1-(5-Phospho-D-ribosyl)-5-amino-4-imidazolecarboxylate <=> 1-(5'-Phosphoribosyl)-5-amino-4-(N-succinocarboxamide)-imidazole. ATP + 1-(5-Phospho-D-ribosyl)-5-amino-4-imidazolecarboxylate + L-Aspartate <=> ADP + Orthophosphate + 1-(5'-Phosphoribosyl)-5-amino-4-(N-succinocarboxamide)-imidazole (R04591, EC 6.3.2.6). Catalysed by phosphoribosylaminoimidazole-succinocarboxamide synthase: E1742_13345.
  1-(5'-Phosphoribosyl)-5-amino-4-(N-succinocarboxamide)-imidazole <=> 1-(5'-Phosphoribosyl)-5-amino-4-imidazolecarboxamide. 1-(5'-Phosphoribosyl)-5-amino-4-(N-succinocarboxamide)-imidazole <=> Fumarate + 1-(5'-Phosphoribosyl)-5-amino-4-imidazolecarboxamide (R04559, EC 4.3.2.2). Catalysed by adenylosuccinate lyase: purB (E1742_14365).
  1-(5'-Phosphoribosyl)-5-amino-4-imidazolecarboxamide <=> 1-(5'-Phosphoribosyl)-5-formamido-4-imidazolecarboxamide. 10-Formyltetrahydrofolate + 1-(5'-Phosphoribosyl)-5-amino-4-imidazolecarboxamide <=> Tetrahydrofolate + 1-(5'-Phosphoribosyl)-5-formamido-4-imidazolecarboxamide (R04560, EC 2.1.2.3). Catalysed by phosphoribosylaminoimidazolecarboxamide formyltransferase / IMP cyclohydrolase: purH.
  2-Octaprenyl-6-methoxy-1,4-benzoquinone <=> 2-Octaprenyl-3-methyl-6-methoxy-1,4-benzoquinone. 2-Octaprenyl-6-methoxy-1,4-benzoquinone + S-Adenosyl-L-methionine <=> 2-Octaprenyl-3-methyl-6-methoxy-1,4-benzoquinone + S-Adenosyl-L-homocysteine (R04990). Catalysed by demethylmenaquinone methyltransferase / 2-methoxy-6-polyprenyl-1,4-benzoquinol methylase: ubiE.
  2-Octaprenyl-3-methyl-5-hydroxy-6-methoxy-1,4-benzoquinone <=> Ubiquinone-8. 2-Octaprenyl-3-methyl-5-hydroxy-6-methoxy-1,4-benzoquinone + S-Adenosyl-L-methionine <=> Ubiquinone-8 + S-Adenosyl-L-homocysteine (R05614, EC 2.1.1.64). Catalysed by 2-polyprenyl-6-hydroxyphenyl methylase / 3-demethylubiquinone-9 3-methyltransferase: ubiG.
  UDP-glucose <=> D-Glucose 1-phosphate. UTP + D-Glucose 1-phosphate <=> Diphosphate + UDP-glucose (R00289, EC 2.7.7.9). Catalysed by UTP--glucose-1-phosphate uridylyltransferase: galU (E1742_04955).
  D-Fructose <=> D-Fructose 6-phosphate. ATP + D-Fructose <=> ADP + D-Fructose 6-phosphate (R00760, EC 2.7.1.4). Catalysed by fructokinase: E1742_07745, E1742_14355.
  Sucrose <=> D-Fructose. Sucrose + H2O <=> D-Fructose + D-Glucose (R00801, EC 3.2.1.20). Catalysed by alpha-glucosidase: E1742_06255, E1742_10760.
  Prephytoene diphosphate <=> all-trans-Phytoene + Diphosphate (R07270, EC 2.5.1.32). Catalysed by 15-cis-phytoene synthase: hpnD, E1742_17815.
  Enzyme N6-(dihydrolipoyl)lysine + NAD+ <=> Enzyme N6-(lipoyl)lysine + NADH + H+ (R07618, EC 1.8.1.4). Catalysed by dihydrolipoyl dehydrogenase: lpdA, E1742_16975.

Other genes on the map
  plsX (E1742_06650): phosphate acyltransferase PlsX [K03621; EC 2.3.1.274]

Modules complete in this genome
  Valine/isoleucine biosynthesis, pyruvate => valine / 2-oxobutanoate => isoleucine (M00019)
  Cysteine biosynthesis, serine => cysteine (M00021)
  Tryptophan biosynthesis, chorismate => tryptophan (M00023)
  Phenylalanine biosynthesis, chorismate => phenylpyruvate => phenylalanine (M00024)
  Histidine biosynthesis, PRPP => histidine (M00026)
  Glyoxylate cycle (M00012)
  Ubiquinone biosynthesis, prokaryotes, chorismate (+ polyprenyl-PP) => ubiquinol (M00117)
  Threonine biosynthesis, aspartate => homoserine => threonine (M00018)
  Heme biosynthesis, plants and bacteria, glutamate => heme (M00121)
  Lycopene biosynthesis, geranylgeranyl-PP => lycopene (M00097)
  Leucine biosynthesis, 2-oxoisovalerate => 2-oxoisocaproate (M00432)
  dTDP-L-Rha biosynthesis, Glc-1P => dTDP-L-Rha (M00793)

Related pathways
  Glycolysis / Gluconeogenesis; Citrate cycle (TCA cycle); Pentose phosphate pathway; Ascorbate and aldarate metabolism; Ubiquinone and other terpenoid-quinone biosynthesis; Arginine biosynthesis; Purine metabolism; Alanine, aspartate and glutamate metabolism; Glycine, serine and threonine metabolism; Monobactam biosynthesis; Cysteine and methionine metabolism; Valine, leucine and isoleucine degradation; Valine, leucine and isoleucine biosynthesis; Lysine biosynthesis; Penicillin and cephalosporin biosynthesis; Carbapenem biosynthesis; Histidine metabolism; Tryptophan metabolism; Phenylalanine, tyrosine and tryptophan biosynthesis; Novobiocin biosynthesis; Cyanoamino acid metabolism; Starch and sucrose metabolism; Streptomycin biosynthesis; Polyketide sugar unit biosynthesis; Acarbose and validamycin biosynthesis; Glycerophospholipid metabolism; alpha-Linolenic acid metabolism; Glyoxylate and dicarboxylate metabolism; Butanoate metabolism; Riboflavin metabolism; Pantothenate and CoA biosynthesis; Porphyrin metabolism; Terpenoid backbone biosynthesis; Carotenoid biosynthesis; Biosynthesis of various plant secondary metabolites; Biosynthesis of siderophore group nonribosomal peptides
